Listeria_innocua_Clip11262_SEED_model (yw595/SEED): Deoxyribose and Deoxynucleoside Catabolism
Organism: Listeria innocua Clip11262
5 reactions and 4 genes.

1. Deoxyadenosine:orthophosphate ribosyltransferase (rxn01859), EC 2.4.2.4
   Phosphate + H+ + Deoxyadenosine <-> Adenine + deoxyribose-1-phosphate  (cytosol)
   Genes: (peg.1957) or (peg.2054)

2. 2-Deoxy-D-ribose 1-phosphate 1,5-phosphomutase (rxn01986), EC 5.4.2.7
   deoxyribose-1-phosphate <-> deoxyribose-5-phosphate  (cytosol)
   Genes: peg.2055

3. 2-Deoxy-D-ribose-5-phosphate acetaldehyde-lyase (rxn00784), EC 4.1.2.4
   deoxyribose-5-phosphate <-> Acetaldehyde + Glyceraldehyde3-phosphate  (cytosol)
   Genes: peg.2090

4. Deoxyguanosine:orthophosphate ribosyltransferase (rxn01446), EC 2.4.2.4
   Phosphate + H+ + Deoxyguanosine <-> Guanine + deoxyribose-1-phosphate  (cytosol)
   Genes: (peg.1957) or (peg.2054)

5. D-Ribose 1,5-phosphomutase (rxn00778), EC 5.4.2.7
   Ribose 1-phosphate <-> ribose-5-phosphate  (cytosol)
   Genes: peg.2055

Genes: peg.1957, peg.2054, peg.2055, peg.2090